Cardiolipin Biosynthesis CL(18:1(9Z)/16:1(9Z)/18:1(9Z)/18:1(9Z)) (SMP0079123, PW080139)

Organism: Bos taurus
Category: Metabolic

Summary:
Cardiolipin (CL) is an important component of the inner mitochondrial membrane where it constitutes about 20% of the total lipid composition. It is essential for the optimal function of numerous enzymes that are involved in mitochondrial energy metabolism. (Wikipedia) Cardiolipin biosynthesis occurs mainly in the mitochondria, but there also exists an alternative synthesis route for CDP-diacylglycerol that takes place in the endoplasmic reticulum. This second route may supplement this pathway. All membrane-localized enzymes are coloured dark green in the image. First, dihydroxyacetone phosphate (or glycerone phosphate) from glycolysis is used by the cytosolic enzyme glycerol-3-phosphate dehydrogenase [NAD(+)] to synthesize sn-glycerol 3-phosphate. Second, the mitochondrial outer membrane enzyme glycerol-3-phosphate acyltransferase esterifies an acyl-group to the sn-1 position of sn-glycerol 3-phosphate to form 1-acyl-sn-glycerol 3-phosphate (lysophosphatidic acid or LPA). Third, the enzyme 1-acyl-sn-glycerol-3-phosphate acyltransferase converts LPA into phosphatidic acid (PA or 1,2-diacyl-sn-glycerol 3-phosphate) by esterifying an acyl-group to the sn-2 position of the glycerol backbone. PA is then transferred to the inner mitochondrial membrane to continue cardiolipin synthesis. Fourth, magnesium-dependent phosphatidate cytidylyltransferase catalyzes the conversion of PA into CDP-diacylglycerol. Fifth, CDP-diacylglycerol--glycerol-3-phosphate 3-phosphatidyltransferase synthesizes phosphatidylglycerophosphate (PGP). Sixth, phosphatidylglycerophosphatase and protein-tyrosine phosphatase dephosphorylates PGP to form phosphatidylglycerol (PG). Last, cardiolipin synthase catalyzes the synthesis of cardiolipin by transferring a phosphatidyl group from a second CDP-diacylglycerol to PG. It requires a divalent metal cation cofactor.

Proteins:
Glycerol-3-phosphate dehydrogenase [NAD(+)], cytoplasmic (GPD1, Q5EA88); Phosphatidate cytidylyltransferase 2 (CDS2, A0JNC1); Dihydroxyacetone phosphate acyltransferase (GNPAT, A4IF87); CDP-diacylglycerol--glycerol-3-phosphate 3-phosphatidyltransferase, mitochondrial (PGS1, Q2KJ28); CRLS1 protein (CRLS1, A5PJS7); Protein tyrosine phosphatase, mitochondrial 1 (PTPMT1, Q2NKZ7); 1-acyl-sn-glycerol-3-phosphate acyltransferase delta (AGPAT4, Q5E9R2)

Metabolites:
CDP-DG(18:1(9Z)/16:1(9Z)); CDP-DG(18:1(9Z)/18:1(9Z)); CL(18:1(9Z)/16:1(9Z)/18:1(9Z)/18:1(9Z)); Coenzyme A; Cytidine monophosphate; Cytidine triphosphate; Dihydroxyacetone phosphate; Glycerol 3-phosphate; Hydrogen Ion; LPA(18:1(9Z)/0:0); NAD; NADH; Oleoyl-CoA; PA(18:1(9Z)/16:1(9Z)); PG(18:1(9Z)/16:1(9Z)); PGP(18:1(9Z)/16:1(9Z)); Palmitoleyl-CoA; Phosphate; Pyrophosphate; Water

Reactions:
1. NADH + Dihydroxyacetone phosphate + Hydrogen Ion => NAD + Glycerol 3-phosphate; enzyme: Glycerol-3-phosphate dehydrogenase [NAD(+)], cytoplasmic (GPD1)
2. Oleoyl-CoA + Glycerol 3-phosphate => Coenzyme A + LPA(18:1(9Z)/0:0); enzyme: Dihydroxyacetone phosphate acyltransferase (GNPAT)
3. LPA(18:1(9Z)/0:0) + Palmitoleyl-CoA => Coenzyme A + PA(18:1(9Z)/16:1(9Z)); enzyme: 1-acyl-sn-glycerol-3-phosphate acyltransferase delta (AGPAT4)
4. Transport: PA(18:1(9Z)/16:1(9Z)) [Mitochondrial Outer Membrane] => PA(18:1(9Z)/16:1(9Z)) [Mitochondrial Inner Membrane]
5. PA(18:1(9Z)/16:1(9Z)) + Cytidine triphosphate => CDP-DG(18:1(9Z)/16:1(9Z)) + Pyrophosphate; enzyme: Phosphatidate cytidylyltransferase 2 (CDS2); EC 2.7.7.41
6. CDP-DG(18:1(9Z)/16:1(9Z)) + Glycerol 3-phosphate => Cytidine monophosphate + PGP(18:1(9Z)/16:1(9Z)); enzyme: CDP-diacylglycerol--glycerol-3-phosphate 3-phosphatidyltransferase, mitochondrial (PGS1); EC 2.7.8.5
7. PGP(18:1(9Z)/16:1(9Z)) + Water => PG(18:1(9Z)/16:1(9Z)) + Phosphate; enzyme: Protein tyrosine phosphatase, mitochondrial 1 (PTPMT1)
8. CDP-DG(18:1(9Z)/18:1(9Z)) + PG(18:1(9Z)/16:1(9Z)) => Cytidine monophosphate + CL(18:1(9Z)/16:1(9Z)/18:1(9Z)/18:1(9Z)); enzyme: CRLS1 protein (CRLS1)

Linked pathways:
Glycolysis via Dihydroxyacetone phosphate